metaCycRxns (SysBioChalmers/RAVEN): spermine and spermidine degradation II
Organism: an organism or community that the file does not name
5 reactions.

- O2 + Spermidine + H2O → 4-Aminobutanal + 1,3-Propanediamine + H2O2. Spermidine:(acceptor) oxidoreductase (EC 1.5.3.14), no gene assigned.
- 4-Aminobutanal ⇌ 1-Pyrroline + H2O. rxn05118 (EC 2.6.1.82), no gene assigned.
- O2 + Spermine + H2O → 1,3-Propanediamine + (3-azaniumylpropyl)(4-oxobutyl)azanium + H2O2. RXN-6421 (EC 1.5.3.14), no gene assigned.
- (3-azaniumylpropyl)(4-oxobutyl)azanium → 1-(3-aminopropyl)-pyrrolinium + H2O. RXN-6424, no gene assigned.
- 1-(3-aminopropyl)-pyrrolinium → 1,5-diazabicyclononane + H+. RXN-6425, no gene assigned.